One subsystem of 1249652.3 (emmamglass/PATHGENN), a genome-scale metabolic model of Ehrlichia chaffeensis str. Jax: 48 reactions and 33 genes.
The model file names no subsystems; reactions are grouped by the subsystem or pathway that their identifiers have in BiGG, VMH, KEGG or MetaCyc, so a group may be only a fragment of its pathway.
Gene identifiers with a prefix, such as ech:ECH_0459, appear to be sequence matches in KEGG and can belong to other species.

1. 2'-Deoxyguanosine 5'-diphosphate:oxidized-thioredoxin, EC 1.17.4.1
   GDP + trdrd <-> dGDP + H2O + trdox  (cytosol)
   Genes: ech:ECH_0459 or ech:ECH_0766

2. Dgdp Phosphotransferase, EC 2.7.4.6
   ATP + dGDP <-> ADP + dGTP  (cytosol)
   Genes: ech:ECH_1117

3. dGTP triphosphohydrolase, EC 3.1.5.1
   dGTP + H2O <-> Deoxyguanosine + Triphosphate + H+  (cytosol)
   Genes: ech:ECH_0688

4. Dgmp Phosphotransferase, EC 2.7.4.12, 2.7.4.8
   ATP + H+ + dGMP <-> ADP + dGDP  (cytosol)
   Genes: ech:ECH_0322

5. 2'-Deoxyadenosine 5'-diphosphate:oxidized-thioredoxin, EC 1.17.4.1
   ADP + trdrd <-> dADP + H2O + trdox  (cytosol)
   Genes: ech:ECH_0459 or ech:ECH_0766

6. Atp:Damp Phosphotransferase, EC 2.7.4.11, 2.7.4.3
   dAMP + ATP + H+ <-> ADP + dADP  (cytosol)
   Genes: echa:ECHHL_0368

7. Dadp Phosphotransferase, EC 2.7.4.6
   ATP + dADP <-> dATP + ADP  (cytosol)
   Genes: ech:ECH_1117

8. APS:ATP adenylyltransferase, EC 2.7.7.53
   APS + ATP -> Sulfate + AppppA + H+  (cytosol)
   Genes: mets:DK389_12320

9. ADP:ATP adenylyltransferase, EC 2.7.7.53
   ATP + ADP -> Phosphate + H+ + AppppA  (cytosol)
   Genes: mets:DK389_12320

10. Adenylokinase, EC 2.7.4.3
   ATP + AMP + H+ <-> 2 ADP  (cytosol)
   Genes: echa:ECHHL_0368

11. Guanine Deaminase, EC 3.5.4.3
   Guanine + H2O + H+ -> XAN + NH3  (cytosol)
   Genes: rru:Rru_A0650

12. Xmp:Pyrophosphate Phosphoribosyltransferase, EC 2.4.2.22, 2.4.2.8
   PRPP + XAN -> PPi + H+ + XMP  (cytosol)

13. IMP dehydrogenase, EC 1.1.1.205
   IMP + H2O + NAD <-> XMP + NADH + H+  (cytosol)
   Genes: mru:mru_1208 or echa:ECHHL_0189

14. Gmp Synthetase, EC 6.3.4.1, 6.3.5.2
   ATP + NH3 + XMP -> GMP + PPi + AMP + 3 H+  (cytosol)
   Genes: ech:ECH_0123

15. 5'-AMP nucleotidase, EC 3.1.3.5
   H2O + GMP <-> Guanosine + Phosphate  (cytosol)
   Genes: echj:ECHJAX_0351

16. Guanylate Kinase, EC 2.7.4.8
   ATP + H+ + GMP <-> ADP + GDP  (cytosol)
   Genes: ech:ECH_0322

17. GMP synthase, EC 6.3.5.2
   H2O + ATP + L-Glutamine + XMP -> PPi + AMP + L-Glutamate + 3 H+ + GMP  (cytosol)
   Genes: ech:ECH_0123

18. Xanthosine 5'-Phosphate Phosphohydrolase, EC 3.1.3.5
   H2O + XMP -> Xanthosine + Phosphate  (cytosol)
   Genes: echj:ECHJAX_0351

19. 5-carboxyamino-1-(5-phospho-D-ribosyl)imidazole carboxymutase, EC 5.4.99.18
   5'-Phosphoribosyl-4-carboxy-5-aminoimidazole -> 5-phosphoribosyl-5-carboxyaminoimidazole + H+  (cytosol)
   Genes: ech:ECH_0160

20. 3.6.4.9-RXN, EC 3.6.1.15, 3.6.1.3, 3.6.1.5
   H2O + ATP -> ADP + Phosphate + H+  (cytosol)
   Genes: ges:VT84_08615

21. Adenylate Cyclase, Nucleus, EC 4.6.1.1
   ATP -> cAMP + PPi + H+  (cytosol)
   Genes: rhl:LPU83_pLPU83d0820 or lep:Lepto7376_4199

22. Guanylate Cyclase, Nucleus, EC 4.6.1.1, 4.6.1.2
   GTP -> cGMP + PPi + H+  (cytosol)
   Genes: rhl:LPU83_pLPU83d0820 or lep:Lepto7376_4199

23. Phosphoribosylaminoimidazole-Succinocarboxamide Synthetase, EC 6.3.2.6
   ATP + L-Aspartate + 5'-Phosphoribosyl-4-carboxy-5-aminoimidazole -> ADP + Phosphate + 2 H+ + SAICAR  (cytosol)
   Genes: ech:ECH_0290

24. 6-N-(1,2-Dicarboxyethyl)Amp Amp-Lyase, EC 4.3.2.2
   SAICAR <-> Fumarate + AICAR  (cytosol)
   Genes: echa:ECHHL_0755

25. 6-N-(1,2-dicarboxyethyl)AMP AMP-lyase, EC 4.3.2.2
   Adenylosuccinate <-> AMP + Fumarate  (cytosol)
   Genes: echa:ECHHL_0755

26. 10-Formyltetrahydrofolate:5'-phosphoribosyl-5-amino-4-, EC 2.1.2.3
   10-Formyltetrahydrofolate + AICAR <-> FAICAR + Tetrahydrofolate  (cytosol)
   Genes: ech:ECH_1074

27. Phosphoribosylglycinamide Formyltransferase, EC 2.1.2.2
   10-Formyltetrahydrofolate + GAR <-> H+ + Tetrahydrofolate + N-Formyl-GAR  (cytosol)
   Genes: ech:ECH_0370

28. Phosphoribosylformylglycinamidine Synthase, EC 6.3.5.3
   N-Formyl-GAR + H2O + ATP + L-Glutamine -> ADP + Phosphate + L-Glutamate + H+ + 5'-Phosphoribosylformylglycinamidine  (cytosol)
   Genes: tnr:Thena_1233

29. Phosphoribosylformylglycinamidine Cyclo-Ligase, EC 6.3.3.1
   5'-Phosphoribosylformylglycinamidine + ATP <-> AIR + ADP + Phosphate + H+  (cytosol)
   Genes: clt:CM240_2724 or echa:ECHHL_0292 or kbs:EPA93_31380

30. 5-Amino-1-(5-Phospho-D-Ribosyl)Imidazole:Carbon-Dioxide Ligase (Adp-Forming), EC 6.3.4.18
   ATP + H2CO3 + AIR -> 5-phosphoribosyl-5-carboxyaminoimidazole + ADP + Phosphate + 2 H+  (cytosol)
   Genes: echj:ECHJAX_0134

31. IMP 1,2-hydrolase (decyclizing), EC 2.1.2.3, 3.5.4.10
   FAICAR -> H2O + IMP  (cytosol)
   Genes: ech:ECH_1074

32. 5'-AMP nucleotidase, EC 3.1.3.5, 3.1.3.99
   H2O + IMP <-> Inosine + Phosphate  (cytosol)
   Genes: echj:ECHJAX_0351

33. ADENYLOSUCCINATE-SYNTHASE-RXN, EC 6.3.4.4
   GTP + L-Aspartate + IMP -> Phosphate + GDP + 2 H+ + Adenylosuccinate  (cytosol)
   Genes: echj:ECHJAX_0661

34. Inosine-5'-Phosphate:Nadp+ Oxidoreductase (Aminating), EC 1.6.6.8, 1.7.1.7
   NADP + NH3 + IMP -> NADPH + 2 H+ + GMP  (cytosol)

35. Sulfate Adenylyltransferase, EC 2.7.7.4
   PPi + APS -> ATP + Sulfate  (cytosol)
   Genes: rpe:RPE_1761 or talb:FTW19_00855 or star:G3545_22785 or cdq:BOQ54_18705

36. Adenylylsulfate Kinase, EC 2.7.1.25
   ATP + APS <-> 3-phosphoadenylylsulfate + ADP + H+  (cytosol)
   Genes: rpe:RPE_1761 or star:G3545_22785 or cdq:BOQ54_18705

37. Glutamine Ribosylpyrophosphate 5-Phosphate Amidotransferase, EC 2.4.2.14
   H2O + L-Glutamine + PRPP -> PPi + L-Glutamate + H+ + 5-Phosphoribosylamine  (cytosol)
   Genes: ech:ECH_0139

38. Phosphoribosylglycinamide Synthetase, EC 6.3.4.13
   5-Phosphoribosylamine + ATP + Glycine -> GAR + ADP + Phosphate + H+  (cytosol)
   Genes: ech:ECH_1006

39. 5'-Nucleotidase, EC 3.1.3.5
   H2O + AMP -> Adenosine + Phosphate  (cytosol)
   Genes: echj:ECHJAX_0351

40. 2'-Deoxyguanosine 5'-monophosphate phosphohydrolase, EC 3.1.3.5
   dGMP + H2O -> Phosphate + Deoxyguanosine  (cytosol)
   Genes: echj:ECHJAX_0351

41. 2'-Deoxyadenosine 5'-monophosphate phosphohydrolase, EC 3.1.3.5
   H2O + dAMP -> Deoxyadenosine + Phosphate  (cytosol)
   Genes: echj:ECHJAX_0351

42. ATP:IDP phosphotransferase, EC 2.7.4.6
   IDP + ATP <-> ITP + ADP  (cytosol)
   Genes: ech:ECH_1117

43. ATP:ADP phosphatransferase
   ->
   Genes: ech:ECH_1117 Closed in the default model.

44. Gdp Phosphotransferase, EC 2.7.4.6
   ATP + GDP <-> ADP + GTP  (cytosol)
   Genes: ech:ECH_1117

45. Atp:Didp Phosphotransferase, EC 2.7.4.6
   dIDP + ATP <-> dITP + ADP  (cytosol)
   Genes: ech:ECH_1117

46. Guanosine-5'-Triphosphate,3'-Diphosphate Pyrophosphatase, EC 3.6.1.11, 3.6.1.40
   Guanosine 5'-triphosphate,3'-diphosphate + H2O -> Guanosine 3',5'-bis(diphosphate) + Phosphate + H+  (cytosol)
   Genes: top:TOPB45_0837

47. Ribose-5-phosphate:ammonia ligase (ADP-forming), EC 6.3.4.7
   ATP + NH3 + alpha-D-Ribose 5-phosphate -> ADP + Phosphate + H+ + 5-Phosphoribosylamine  (cytosol)

48. ATP:carbamate phosphotransferase, EC 2.7.2.2
   ATP + CO2 + NH3 -> ADP + 2 H+ + Carbamoylphosphate  (cytosol)

Subsystem: Purine metabolism